Ribosome - Bartonella sp. A1379B
KEGG pathway bara03010
Organism: Bartonella sp. A1379B (Prokaryotes > Bacteria > Alphaproteobacteria > Bartonella)
The steps and any description are KEGG's general ones. This genome's genes are matched to them by orthology.
Class: Genetic Information Processing > Translation

## Genes
* BA1379B_009940: 16S ribosomal RNA [K01977]
* BA1379B_010280: 16S ribosomal RNA [K01977]
* BA1379B_009910: 23S ribosomal RNA [K01980]
* BA1379B_010250: 23S ribosomal RNA [K01980]
* BA1379B_009900: 5S ribosomal RNA [K01985]
* BA1379B_010240: 5S ribosomal RNA [K01985]
* BA1379B_013230: SSU ribosomal protein S1P [K02945]
* BA1379B_003930: SSU ribosomal protein S2P [K02967]
* BA1379B_003440: SSU ribosomal protein S3P [K02982]
* BA1379B_005430: SSU ribosomal protein S4P [K02986]
* BA1379B_003550: SSU ribosomal protein S5P [K02988]
* BA1379B_007210: SSU ribosomal protein S6P [K02990]
* BA1379B_003340: SSU ribosomal protein S7P [K02992]
* BA1379B_003520: SSU ribosomal protein S8P [K02994]
* BA1379B_005650: SSU ribosomal protein S9P [K02996]
* BA1379B_003370: SSU ribosomal protein S10P [K02946]
* BA1379B_003620: SSU ribosomal protein S11P [K02948]
* BA1379B_003330: SSU ribosomal protein S12P [K02950]
* BA1379B_003610: SSU ribosomal protein S13P [K02952]
* BA1379B_003510: SSU ribosomal protein S14P [K02954]
* BA1379B_000240: SSU ribosomal protein S15P [K02956]
* BA1379B_011740: SSU ribosomal protein S16P [K02959]
* BA1379B_003470: SSU ribosomal protein S17P [K02961]
* BA1379B_007220: SSU ribosomal protein S18P [K02963]
* BA1379B_003420: SSU ribosomal protein S19P [K02965]
* BA1379B_013440: small subunit ribosomal protein S20 [K02968]
* BA1379B_001150: SSU ribosomal protein S21P [K02970]
* BA1379B_003800: LSU ribosomal protein L1P [K02863]
* BA1379B_003410: LSU ribosomal protein L2P [K02886]
* BA1379B_003380: LSU ribosomal protein L3P [K02906]
* BA1379B_003390: LSU ribosomal protein L4P [K02926]
* BA1379B_003500: LSU ribosomal protein L5P [K02931]
* BA1379B_003530: LSU ribosomal protein L6P [K02933]
* BA1379B_007240: LSU ribosomal protein L9P [K02939]
* BA1379B_003810: LSU ribosomal protein L10P [K02864]
* BA1379B_003790: LSU ribosomal protein L11P [K02867]
* BA1379B_003820: LSU ribosomal protein L12P [K02935]
* BA1379B_005640: LSU ribosomal protein L13P [K02871]
* BA1379B_003480: LSU ribosomal protein L14P [K02874]
* BA1379B_003570: LSU ribosomal protein L15P [K02876]
* BA1379B_003450: LSU ribosomal protein L16P [K02878]
* BA1379B_003640: LSU ribosomal protein L17P [K02879]
* BA1379B_003540: LSU ribosomal protein L18P [K02881]
* BA1379B_011560: LSU ribosomal protein L19P [K02884]
* BA1379B_013130: LSU ribosomal protein L20P [K02887]
* BA1379B_009850: LSU ribosomal protein L21P [K02888]
* BA1379B_003430: LSU ribosomal protein L22P [K02890]
* BA1379B_003400: LSU ribosomal protein L23P [K02892]
* BA1379B_003490: LSU ribosomal protein L24P [K02895]
* BA1379B_009250: LSU ribosomal protein L25P [K02897]
* BA1379B_009840: LSU ribosomal protein L27P [K02899]
* BA1379B_011660: LSU ribosomal protein L28P [K02902]
* BA1379B_003460: LSU ribosomal protein L29P [K02904]
* BA1379B_003560: LSU ribosomal protein L30P [K02907]
* BA1379B_010890: LSU ribosomal protein L31P [K02909]
* BA1379B_011230: LSU ribosomal protein L32P [K02911]
* BA1379B_004760: LSU ribosomal protein L33P [K02913]
* BA1379B_009720: LSU ribosomal protein L34P [K02914]
* BA1379B_013120: LSU ribosomal protein L35P [K02916]
* BA1379B_010600: LSU ribosomal protein L36P [K02919]
